Arnold2014_fum2_Cntl_Loopless_Rmax (HAHerrmann/FluxSamplingCol0Fum2): gluconeogenesis
Organism: Arabidopsis thaliana
3 reactions and 11 genes.

1. Mal dehydrogenase, EC 1.1.1.37
   Malate + NAD+ → Oxaloacetate + NADH  (cytosol)
   Genes: c-NAD-MDH2 [AT5G43330] or c-NAD-MDH3 [AT5G56720] or PMDH1 [AT2G22780] or PMDH2 [AT5G09660] Closed in the default model.

2. PEP carboxylase, EC 4.1.1.49
   ATP + Oxaloacetate → CO2, carbon dioxide + Phosphoenolpyruvate + ADP  (cytosol)
   Genes: PCK2 [AT5G65690] or PCK1 [AT4G37870] Closed in the default model.

3. PEP carboxylase, EC 4.1.1.31
   Orthophosphate + Oxaloacetate ⇌ Bicarbonate + Phosphoenolpyruvate  (cytosol)
   Genes: 4*(PPC1 [AT1G53310] or PPC2 [AT2G42600] or PPC3 [AT3G14940] or PPC4 [AT1G68750])